Fatty acid biosynthesis in Salmonella enterica subsp enterica serovar Agona str 40 E 08
Subsystem of AGORA2 Salmonella enterica subsp enterica serovar Agona str 40 E 08, a genome-scale metabolic model of Salmonella enterica subsp enterica serovar Agona str 40 E 08, version 2.01. It holds 3 reactions and 2 genes.

reaction | equation | compartment | EC | gene rule | PMID
HOPC4OR: 3-Hydroxy-OPC4-CoA :NAD+ Oxidoreductase | 3-Hydroxy-OPC4-CoA + NAD+ ⇌ 3-Oxo-OPC4-CoA + H+ + NADH | cytosol | - | SA40A_RS25555 or SA40A_RS09725 | -
HOPC6OR: 3-Hydroxy-OPC6-CoA:NAD+ Oxidoreductase | 3-Hydroxy-OPC6-CoA + NAD+ ⇌ 3-Oxo-OPC6-CoA + H+ + NADH | cytosol | - | SA40A_RS25555 or SA40A_RS09725 | -
HOPC8OR: 3-Hydroxy-OPC8-CoA:NAD+ Oxidoreductase | 3-Hydroxy-OPC8-CoA + NAD+ ⇌ 3-Oxo-OPC8-CoA + H+ + NADH | cytosol | - | SA40A_RS09725 or SA40A_RS25555 | -